Pathway: Carbon metabolism - Escherichia coli O127:H6 E2348/69 (EPEC)
KEGG pathway ecg01200
Organism: Escherichia coli O127:H6 E2348/69 (EPEC) (Prokaryotes > Bacteria > Enterobacteria > Escherichia)
Projected from a reference pathway through KEGG orthologs, so not all of it need apply to this organism.
Class: Pathway map

## Pentose phosphate pathway (Pentose phosphate cycle) (module M00004, complete in this genome)
Step 1: beta-D-Glucose 6-phosphate => D-Glucono-1,5-lactone 6-phosphate. beta-D-Glucose 6-phosphate + NADP+ <=> D-Glucono-1,5-lactone 6-phosphate + NADPH + H+ (R02736, EC 1.1.1.363, 1.1.1.49). Catalysed by glucose-6-phosphate 1-dehydrogenase: zwf (E2348C_1977). Alternatively: beta-D-Glucose 6-phosphate + NAD+ <=> D-Glucono-1,5-lactone 6-phosphate + NADH + H+ (R10907, EC 1.1.1.363). Catalysed by glucose-6-phosphate 1-dehydrogenase: zwf.
Step 2: D-Glucono-1,5-lactone 6-phosphate => 6-Phospho-D-gluconate. D-Glucono-1,5-lactone 6-phosphate + H2O <=> 6-Phospho-D-gluconate (R02035, EC 3.1.1.31). Catalysed by 6-phosphogluconolactonase: pgl (E2348C_0644).
Step 3: 6-Phospho-D-gluconate => D-Ribulose 5-phosphate. 6-Phospho-D-gluconate + NADP+ <=> D-Ribulose 5-phosphate + CO2 + NADPH + H+ (R01528, EC 1.1.1.44). Catalysed by 6-phosphogluconate dehydrogenase: gnd (E2348C_2170). Alternatively: 6-Phospho-D-gluconate + NAD+ <=> D-Ribulose 5-phosphate + CO2 + NADH + H+ (R10221, EC 1.1.1.343). Catalysed by 6-phosphogluconate dehydrogenase: gnd.
Step 4: D-Ribulose 5-phosphate <=> D-Xylulose 5-phosphate (R01529, EC 5.1.3.1). Catalysed by ribulose-phosphate 3-epimerase: rpe (E2348C_3630).
Step 5: From the product of step 3: D-Ribulose 5-phosphate <=> D-Ribose 5-phosphate. D-Ribose 5-phosphate <=> D-Ribulose 5-phosphate (R01056, EC 5.3.1.6). Catalysed by ribose 5-phosphate isomerase A: rpiA (E2348C_3165); ribose 5-phosphate isomerase B: rpiB (E2348C_4419).
Step 6: D-Ribose 5-phosphate + D-Xylulose 5-phosphate <=> Sedoheptulose 7-phosphate + D-Glyceraldehyde 3-phosphate. Sedoheptulose 7-phosphate + D-Glyceraldehyde 3-phosphate <=> D-Ribose 5-phosphate + D-Xylulose 5-phosphate (R01641, EC 2.2.1.1). Catalysed by transketolase: tktB (E2348C_2699), tktA (E2348C_3187), E2348C_4133.
Step 7: Sedoheptulose 7-phosphate + D-Glyceraldehyde 3-phosphate <=> D-Erythrose 4-phosphate + D-Fructose 6-phosphate (R08575, EC 2.2.1.2). Catalysed by transaldolase: talB (E2348C_0008), talA (E2348C_2698).
Step 8: D-Erythrose 4-phosphate + D-Xylulose 5-phosphate <=> D-Fructose 6-phosphate + D-Glyceraldehyde 3-phosphate. D-Fructose 6-phosphate + D-Glyceraldehyde 3-phosphate <=> D-Erythrose 4-phosphate + D-Xylulose 5-phosphate (R01067, EC 2.2.1.1). Catalysed by transketolase: tktB, tktA, E2348C_4133.
Step 9: D-Fructose 6-phosphate <=> alpha-D-Glucose 6-phosphate. alpha-D-Glucose 6-phosphate <=> D-Fructose 6-phosphate (R13199, EC 5.3.1.9). Catalysed by glucose-6-phosphate isomerase: pgi (E2348C_4340).
Step 10: alpha-D-Glucose 6-phosphate <=> beta-D-Glucose 6-phosphate (R02739, EC 5.3.1.9). Catalysed by glucose-6-phosphate isomerase: pgi.

## Glycolysis (Embden-Meyerhof pathway), glucose => pyruvate (module M00001, complete in this genome)
Step 1: alpha-D-Glucose => alpha-D-Glucose 6-phosphate. ATP + alpha-D-Glucose <=> ADP + alpha-D-Glucose 6-phosphate (R01786, EC 2.7.1.2). Catalysed by glucokinase: glk (E2348C_2581).
Step 2: alpha-D-Glucose 6-phosphate <=> D-Fructose 6-phosphate. Reaction R13199 (pgi), as in step 9 of module M00004.
Step 3: D-Fructose 6-phosphate => D-Fructose 1,6-bisphosphate. ATP + D-Fructose 6-phosphate <=> ADP + D-Fructose 1,6-bisphosphate (R00756, EC 2.7.1.11). Catalysed by 6-phosphofructokinase 1: pfkA (E2348C_4220); 6-phosphofructokinase 2: pfkB (E2348C_1852).
Step 4: D-Fructose 1,6-bisphosphate <=> Glycerone phosphate + D-Glyceraldehyde 3-phosphate (R01068, EC 4.1.2.13). Catalysed by fructose-bisphosphate aldolase, class II: fbaA (E2348C_3172), E2348C_3922, E2348C_3923; fructose-bisphosphate aldolase, class I: fbaB (E2348C_2242).
Step 5: Glycerone phosphate <=> D-Glyceraldehyde 3-phosphate. D-Glyceraldehyde 3-phosphate <=> Glycerone phosphate (R01015, EC 5.3.1.1). Catalysed by triosephosphate isomerase (TIM): tpiA (E2348C_4223).
Step 6: D-Glyceraldehyde 3-phosphate <=> 3-Phospho-D-glyceroyl phosphate. D-Glyceraldehyde 3-phosphate + Orthophosphate + NAD+ <=> 3-Phospho-D-glyceroyl phosphate + NADH + H+ (R01061, EC 1.2.1.12). Catalysed by glyceraldehyde 3-phosphate dehydrogenase (phosphorylating): gapC (E2348C_1554), gapA (E2348C_1906).
Step 7: 3-Phospho-D-glyceroyl phosphate <=> 3-Phospho-D-glycerate. ATP + 3-Phospho-D-glycerate <=> ADP + 3-Phospho-D-glyceroyl phosphate (R01512, EC 2.7.2.3). Catalysed by phosphoglycerate kinase: pgk (E2348C_3173).
Step 8: 3-Phospho-D-glycerate <=> 2-Phospho-D-glycerate. 2-Phospho-D-glycerate <=> 3-Phospho-D-glycerate (R01518, EC 5.4.2.11, 5.4.2.12). Catalysed by 2,3-bisphosphoglycerate-dependent phosphoglycerate mutase: gpmA (E2348C_0632); 2,3-bisphosphoglycerate-independent phosphoglycerate mutase: gpmM (E2348C_3861).
Step 9: 2-Phospho-D-glycerate <=> Phosphoenolpyruvate. 2-Phospho-D-glycerate <=> Phosphoenolpyruvate + H2O (R00658, EC 4.2.1.11). Catalysed by enolase 1/2/3: eno (E2348C_3046).
Step 10: Phosphoenolpyruvate => Pyruvate. ATP + Pyruvate <=> ADP + Phosphoenolpyruvate (R00200, EC 2.7.1.40). Catalysed by pyruvate kinase: pykF (E2348C_1761), pykA (E2348C_1979).

## Citrate cycle (TCA cycle, Krebs cycle) (module M00009, complete in this genome)
Step 1: Acetyl-CoA + Oxaloacetate <=> Citrate. Citrate + CoA <=> Acetyl-CoA + H2O + Oxaloacetate (R00351, EC 2.3.3.1, 2.3.3.5). Catalysed by citrate synthase: gltA (E2348C_0600); 2-methylcitrate synthase: prpC (E2348C_0292).
Step 2: Citrate => Isocitrate. Citrate <=> cis-Aconitate + H2O (R01325, EC 4.2.1.3). Catalysed by aconitate hydratase: ybhJ (E2348C_0648), acnA (E2348C_1468); aconitate hydratase 2 / 2-methylisocitrate dehydratase: acnB (E2348C_0121). Then: Isocitrate <=> cis-Aconitate + H2O (R01900, EC 4.2.1.3). Catalysed by aconitate hydratase: ybhJ, acnA; aconitate hydratase 2 / 2-methylisocitrate dehydratase: acnB. Alternatively: Citrate <=> Isocitrate (R01324, EC 4.2.1.3). Catalysed by aconitate hydratase: ybhJ, acnA; aconitate hydratase 2 / 2-methylisocitrate dehydratase: acnB.
Step 3: Isocitrate => 2-Oxoglutarate. Isocitrate + NADP+ <=> Oxalosuccinate + NADPH + H+ (R01899, EC 1.1.1.42). Catalysed by isocitrate dehydrogenase: icd (E2348C_1277). Then: Oxalosuccinate <=> 2-Oxoglutarate + CO2 (R00268, EC 1.1.1.42). Catalysed by isocitrate dehydrogenase: icd. Alternatively: Isocitrate + NADP+ <=> 2-Oxoglutarate + CO2 + NADPH + H+ (R00267, EC 1.1.1.42). Catalysed by isocitrate dehydrogenase: icd.
Step 4: 2-Oxoglutarate + Enzyme N6-(lipoyl)lysine => [Dihydrolipoyllysine-residue succinyltransferase] S-succinyldihydrolipoyllysine. 2-Oxoglutarate + Thiamin diphosphate <=> 3-Carboxy-1-hydroxypropyl-ThPP + CO2 (R00621, EC 1.2.4.2). Catalysed by 2-oxoglutarate dehydrogenase E1 component: sucA (E2348C_0605), E2348C_4370. Then: 3-Carboxy-1-hydroxypropyl-ThPP + Enzyme N6-(lipoyl)lysine <=> [Dihydrolipoyllysine-residue succinyltransferase] S-succinyldihydrolipoyllysine + Thiamin diphosphate (R03316, EC 1.2.4.2). Catalysed by 2-oxoglutarate dehydrogenase E1 component: sucA, E2348C_4370. Alternatively: 2-Oxoglutarate + Enzyme N6-(lipoyl)lysine <=> [Dihydrolipoyllysine-residue succinyltransferase] S-succinyldihydrolipoyllysine + CO2 (R01700, EC 1.2.4.2). Catalysed by 2-oxoglutarate dehydrogenase E1 component: sucA, E2348C_4370.
Step 5: [Dihydrolipoyllysine-residue succinyltransferase] S-succinyldihydrolipoyllysine => Succinyl-CoA + Enzyme N6-(dihydrolipoyl)lysine. Succinyl-CoA + Enzyme N6-(dihydrolipoyl)lysine <=> CoA + [Dihydrolipoyllysine-residue succinyltransferase] S-succinyldihydrolipoyllysine (R02570, EC 2.3.1.61). Catalysed by 2-oxoglutarate dehydrogenase E2 component (dihydrolipoamide succinyltransferase): sucB (E2348C_0606), E2348C_4371.
Step 6: Enzyme N6-(dihydrolipoyl)lysine => Enzyme N6-(lipoyl)lysine. Enzyme N6-(dihydrolipoyl)lysine + NAD+ <=> Enzyme N6-(lipoyl)lysine + NADH + H+ (R07618, EC 1.8.1.4). Catalysed by dihydrolipoyl dehydrogenase: lpd (E2348C_0119), E2348C_4372.
Step 7: Succinyl-CoA <=> Succinate. ATP + Succinate + CoA <=> ADP + Orthophosphate + Succinyl-CoA (R00405, EC 6.2.1.5). Catalysed by succinyl-CoA synthetase alpha subunit: sucD (E2348C_0608), E2348C_4374; succinyl-CoA synthetase beta subunit: sucC (E2348C_0607), E2348C_4373.
Step 8: Succinate <=> Fumarate. Quinone + Succinate <=> Hydroquinone + Fumarate (R02164, EC 1.3.5.1). Catalysed by succinate dehydrogenase flavoprotein subunit: sdhA (E2348C_0603); succinate dehydrogenase iron-sulfur subunit: sdhB (E2348C_0604); succinate dehydrogenase cytochrome b subunit: sdhC (E2348C_0601); succinate dehydrogenase membrane anchor subunit: sdhD (E2348C_0602); succinate dehydrogenase flavoprotein subunit: frdA (E2348C_4482); succinate dehydrogenase iron-sulfur subunit: frdB (E2348C_4481); succinate dehydrogenase subunit C: frdC (E2348C_4480); succinate dehydrogenase subunit D: frdD (E2348C_4479).
Step 9: Fumarate <=> (S)-Malate. (S)-Malate <=> Fumarate + H2O (R01082, EC 4.2.1.2). Catalysed by fumarate hydratase, class I: fumA (E2348C_1697), fumB (E2348C_4449); fumarate hydratase, class II: fumC (E2348C_1696).
Step 10: (S)-Malate => Oxaloacetate. (S)-Malate + NAD+ <=> Oxaloacetate + NADH + H+ (R00342, EC 1.1.1.37). Catalysed by malate dehydrogenase: mdh (E2348C_3507). Alternatively: (S)-Malate + Quinone <=> Oxaloacetate + Hydroquinone (R00361, EC 1.1.5.4). Catalysed by malate dehydrogenase (quinone): mqo (E2348C_2355).

## Methylcitrate cycle (module M00982, complete in this genome)
Step 1: Oxaloacetate + Propanoyl-CoA <=> 2-Methylcitrate. 2-Methylcitrate + CoA <=> Propanoyl-CoA + Oxaloacetate + H2O (R00931, EC 2.3.3.5). Catalysed by 2-methylcitrate synthase: prpC.
Step 2: 2-Methylcitrate => 2-Methyl-trans-aconitate. Reaction R11263. No gene is listed for this step.
Step 3: 2-Methyl-trans-aconitate => (Z)-But-2-ene-1,2,3-tricarboxylate. Reaction R11264. No gene is listed for this step.
* Alternative to steps 2-3: 2-Methylcitrate => (Z)-But-2-ene-1,2,3-tricarboxylate. 2-Methylcitrate <=> (Z)-But-2-ene-1,2,3-tricarboxylate + H2O (R04424, EC 4.2.1.79). Catalysed by 2-methylcitrate dehydratase: prpD (E2348C_0293).
Step 4: (Z)-But-2-ene-1,2,3-tricarboxylate <=> (2S,3R)-3-Hydroxybutane-1,2,3-tricarboxylate. (2S,3R)-3-Hydroxybutane-1,2,3-tricarboxylate <=> (Z)-But-2-ene-1,2,3-tricarboxylate + H2O (R04425, EC 4.2.1.99). Catalysed by aconitate hydratase 2 / 2-methylisocitrate dehydratase: acnB; aconitate hydratase A / 2-methylisocitrate dehydratase: acnA.
Step 5: (2S,3R)-3-Hydroxybutane-1,2,3-tricarboxylate <=> Succinate. (2S,3R)-3-Hydroxybutane-1,2,3-tricarboxylate <=> Pyruvate + Succinate (R00409, EC 4.1.3.30). Catalysed by isocitrate/methylisocitrate lyase: aceA (E2348C_4318); methylisocitrate lyase: prpB (E2348C_0291).
Step 6: Succinate <=> Fumarate. Reaction R02164 (sdhA, sdhB, sdhC, sdhD, frdA, frdB, frdC, frdD), as in step 8 of module M00009.
Step 7: Fumarate <=> (S)-Malate. Reaction R01082 (fumA, fumB, fumC), as in step 9 of module M00009.
Step 8: (S)-Malate => Oxaloacetate. Reaction R00342 (mdh), as in step 10 of module M00009. Alternatively: Reaction R00361 (mqo), as in step 10 of module M00009.

## Glyoxylate cycle (module M00012, complete in this genome)
Step 1: Acetyl-CoA + Oxaloacetate <=> Citrate. Reaction R00351 (gltA, prpC), as in step 1 of module M00009.
Step 2: Citrate => cis-Aconitate. Reaction R01325 (ybhJ, acnA, acnB), as in step 2 of module M00009.
Step 3: cis-Aconitate => Isocitrate. Reaction R01900 (ybhJ, acnA, acnB), as in step 2 of module M00009.
Step 4: Isocitrate => Glyoxylate. Isocitrate <=> Succinate + Glyoxylate (R00479, EC 4.1.3.1). Catalysed by isocitrate/methylisocitrate lyase: aceA.
Step 5: Acetyl-CoA + Glyoxylate <=> (S)-Malate. (S)-Malate + CoA <=> Acetyl-CoA + H2O + Glyoxylate (R00472, EC 2.3.3.9). Catalysed by malate synthase: glcB (E2348C_3255), aceB (E2348C_4317).
Step 6: (S)-Malate <=> Oxaloacetate. Reaction R00342 (mdh), as in step 10 of module M00009.

## Entner-Doudoroff pathway, glucose-6P => glyceraldehyde-3P + pyruvate (module M00008, complete in this genome)
Step 1: beta-D-Glucose 6-phosphate => D-Glucono-1,5-lactone 6-phosphate. Reaction R02736 (zwf), as in step 1 of module M00004.
Step 2: D-Glucono-1,5-lactone 6-phosphate => 6-Phospho-D-gluconate. Reaction R02035 (pgl), as in step 2 of module M00004.
Step 3: 6-Phospho-D-gluconate => 2-Dehydro-3-deoxy-6-phospho-D-gluconate. 6-Phospho-D-gluconate <=> 2-Dehydro-3-deoxy-6-phospho-D-gluconate + H2O (R02036, EC 4.2.1.12). Catalysed by phosphogluconate dehydratase: edd (E2348C_1976).
Step 4: 2-Dehydro-3-deoxy-6-phospho-D-gluconate <=> D-Glyceraldehyde 3-phosphate + Pyruvate (R05605, EC 4.1.2.14). Catalysed by 2-dehydro-3-deoxyphosphogluconate aldolase / (4S)-4-hydroxy-2-oxoglutarate aldolase: eda (E2348C_1975).

## Glycine cleavage system (module M00621, complete in this genome)
Step 1: Glycine + Lipoylprotein <=> [Protein]-S8-aminomethyldihydrolipoyllysine + CO2 (R03425, EC 1.4.4.2). Catalysed by glycine cleavage system P protein (glycine dehydrogenase): gcvP (E2348C_3155).
Step 2: [Protein]-S8-aminomethyldihydrolipoyllysine + Tetrahydrofolate <=> Dihydrolipoylprotein + 5,10-Methylenetetrahydrofolate + Ammonia (R04125, EC 2.1.2.10). Catalysed by glycine cleavage system T protein (aminomethyltransferase): gcvT (E2348C_3157).
Step 3: Dihydrolipoylprotein => Lipoylprotein. Dihydrolipoylprotein + NAD+ <=> Lipoylprotein + NADH + H+ (R03815, EC 1.8.1.4). Catalysed by dihydrolipoyl dehydrogenase: lpd, E2348C_4372.
Step 4: From the substrate of step 2: Glycine + Tetrahydrofolate => Ammonia + 5,10-Methylenetetrahydrofolate. Glycine + Tetrahydrofolate + NAD+ <=> 5,10-Methylenetetrahydrofolate + Ammonia + CO2 + NADH + H+ (R01221, EC 1.4.1.27). Catalysed by glycine cleavage system P protein (glycine dehydrogenase): gcvP; dihydrolipoyl dehydrogenase: lpd, E2348C_4372; glycine cleavage system T protein (aminomethyltransferase): gcvT; glycine cleavage system H protein: gcvH (E2348C_3156).

## Serine biosynthesis, glycerate-3P => serine (module M00020, complete in this genome)
Step 1: 3-Phospho-D-glycerate => 3-Phosphonooxypyruvate. 3-Phospho-D-glycerate + NAD+ <=> 3-Phosphonooxypyruvate + NADH + H+ (R01513, EC 1.1.1.95). Catalysed by D-3-phosphoglycerate dehydrogenase / 2-oxoglutarate reductase: E2348C_3081, serA (E2348C_3164).
Step 2: 3-Phosphonooxypyruvate => O-Phospho-L-serine. O-Phospho-L-serine + 2-Oxoglutarate <=> 3-Phosphonooxypyruvate + L-Glutamate (R04173, EC 2.6.1.52). Catalysed by phosphoserine aminotransferase: serC (E2348C_0900).
Step 3: O-Phospho-L-serine => L-Serine. O-Phospho-L-serine + H2O <=> L-Serine + Orthophosphate (R00582, EC 3.1.3.3). Catalysed by phosphoserine phosphatase: serB (E2348C_4686).

## Pyruvate oxidation, pyruvate => acetyl-CoA (module M00307, complete in this genome)
Step 1: Pyruvate + Thiamin diphosphate => 2-(alpha-Hydroxyethyl)thiamine diphosphate. Pyruvate + Thiamin diphosphate <=> 2-(alpha-Hydroxyethyl)thiamine diphosphate + CO2 (R00014, EC 1.2.4.1). Catalysed by pyruvate dehydrogenase E1 component: aceE (E2348C_0117).
Step 2: 2-(alpha-Hydroxyethyl)thiamine diphosphate + Enzyme N6-(lipoyl)lysine <=> [Dihydrolipoyllysine-residue acetyltransferase] S-acetyldihydrolipoyllysine + Thiamin diphosphate (R03270, EC 1.2.4.1). Catalysed by pyruvate dehydrogenase E1 component: aceE.
Step 3: [Dihydrolipoyllysine-residue acetyltransferase] S-acetyldihydrolipoyllysine => Acetyl-CoA + Enzyme N6-(dihydrolipoyl)lysine. Acetyl-CoA + Enzyme N6-(dihydrolipoyl)lysine <=> CoA + [Dihydrolipoyllysine-residue acetyltransferase] S-acetyldihydrolipoyllysine (R02569, EC 2.3.1.12). Catalysed by pyruvate dehydrogenase E2 component (dihydrolipoyllysine-residue acetyltransferase): aceF (E2348C_0118).
* Alternative to steps 1-3: Pyruvate => Acetyl-CoA. Pyruvate + CoA + NAD+ <=> Acetyl-CoA + CO2 + NADH + H+ (R00209, EC 1.2.1.104). Catalysed by pyruvate dehydrogenase E1 component: aceE; dihydrolipoyl dehydrogenase: lpd, E2348C_4372; pyruvate dehydrogenase E2 component (dihydrolipoyllysine-residue acetyltransferase): aceF. Alternatively: 2 Reduced ferredoxin + Acetyl-CoA + CO2 + 2 H+ <=> 2 Oxidized ferredoxin + Pyruvate + CoA (R01196, EC 1.2.7.1). Catalysed by pyruvate-ferredoxin/flavodoxin oxidoreductase: ydbK (E2348C_1539). Alternatively: Pyruvate + CoA + Oxidized flavodoxin <=> Acetyl-CoA + CO2 + Reduced flavodoxin (R10866, EC 1.2.8.1). Catalysed by pyruvate-ferredoxin/flavodoxin oxidoreductase: ydbK.
Step 4: Enzyme N6-(dihydrolipoyl)lysine => Enzyme N6-(lipoyl)lysine. Reaction R07618 (lpd, E2348C_4372), as in step 6 of module M00009.

## Cysteine biosynthesis, serine => cysteine (module M00021, complete in this genome)
Step 1: L-Serine => O-Acetyl-L-serine. L-Serine + Acetyl-CoA <=> O-Acetyl-L-serine + CoA (R00586, EC 2.3.1.30). Catalysed by serine O-acetyltransferase: cysE (E2348C_3856).
Step 2: O-Acetyl-L-serine + Hydrogen sulfide => L-Cysteine. O-Acetyl-L-serine + Hydrogen sulfide <=> L-Cysteine + Acetate (R00897, EC 2.5.1.47). Catalysed by cysteine synthase: cysK (E2348C_2600).

## Phosphate acetyltransferase-acetate kinase pathway, acetyl-CoA => acetate (module M00579, complete in this genome)
Step 1: Acetyl-CoA <=> Acetyl phosphate. Acetyl-CoA + Orthophosphate <=> CoA + Acetyl phosphate (R00230, EC 2.3.1.8). Catalysed by phosphate acetyltransferase: pta (E2348C_2437).
Step 2: Acetyl phosphate <=> Acetate. ATP + Acetate <=> ADP + Acetyl phosphate (R00315, EC 2.7.2.1). Catalysed by acetate kinase: ackA (E2348C_2436).

## Reductive pentose phosphate cycle (Calvin cycle) (module M00165, partly present)
Step 1: CO2 + D-Ribulose 1,5-bisphosphate => 3-Phospho-D-glycerate. Reaction R00024. No gene is listed for this step.
Step 2: 3-Phospho-D-glycerate <=> 3-Phospho-D-glyceroyl phosphate. Reaction R01512 (pgk), as in step 7 of module M00001.
Step 3: 3-Phospho-D-glyceroyl phosphate <=> D-Glyceraldehyde 3-phosphate. Reaction R01061 (gapC, gapA), as in step 6 of module M00001.
Step 4: D-Glyceraldehyde 3-phosphate <=> Glycerone phosphate. Reaction R01015 (tpiA), as in step 5 of module M00001.
Step 5: D-Glyceraldehyde 3-phosphate + Glycerone phosphate <=> D-Fructose 1,6-bisphosphate. Reaction R01068 (fbaA, E2348C_3922, E2348C_3923, fbaB), as in step 4 of module M00001.
Step 6: D-Fructose 1,6-bisphosphate => D-Fructose 6-phosphate. D-Fructose 1,6-bisphosphate + H2O <=> D-Fructose 6-phosphate + Orthophosphate (R00762, EC 3.1.3.11). Catalysed by fructose-1,6-bisphosphatase II: yggF (E2348C_3182), glpX (E2348C_4229); fructose-1,6-bisphosphatase I: fbp (E2348C_4558).
Step 7: D-Fructose 6-phosphate + D-Glyceraldehyde 3-phosphate <=> D-Erythrose 4-phosphate + D-Xylulose 5-phosphate. Reaction R01067 (tktB, tktA, E2348C_4133), as in step 8 of module M00004.
Step 8: D-Erythrose 4-phosphate + Glycerone phosphate => Sedoheptulose 1,7-bisphosphate. Sedoheptulose 1,7-bisphosphate <=> Glycerone phosphate + D-Erythrose 4-phosphate (R01829, EC 4.1.2.13). Catalysed by fructose-bisphosphate aldolase, class II: fbaA, E2348C_3922, E2348C_3923; fructose-bisphosphate aldolase, class I: fbaB.
Step 9: From the product of step 7: D-Erythrose 4-phosphate + D-Fructose 6-phosphate <=> Sedoheptulose 7-phosphate + D-Glyceraldehyde 3-phosphate. Reaction R08575 (talB, talA), as in step 7 of module M00004.
Step 10: From the product of step 8: Sedoheptulose 1,7-bisphosphate => Sedoheptulose 7-phosphate. Reaction R01845. No gene is listed for this step.
Step 11: Sedoheptulose 7-phosphate + D-Glyceraldehyde 3-phosphate <=> D-Ribose 5-phosphate + D-Xylulose 5-phosphate. Reaction R01641 (tktB, tktA, E2348C_4133), as in step 6 of module M00004.
Step 12: D-Ribose 5-phosphate <=> D-Ribulose 5-phosphate. Reaction R01056 (rpiA, rpiB), as in step 5 of module M00004.
Step 13: From the product of step 11: D-Xylulose 5-phosphate <=> D-Ribulose 5-phosphate. Reaction R01529 (rpe), as in step 4 of module M00004.
Step 14: D-Ribulose 5-phosphate => D-Ribulose 1,5-bisphosphate. ATP + D-Ribulose 5-phosphate <=> ADP + D-Ribulose 1,5-bisphosphate (R01523, EC 2.7.1.19). Catalysed by phosphoribulokinase: prkB (E2348C_3605).

## Reductive citrate cycle (Arnon-Buchanan cycle) (module M00173, partly present)
Step 1: Acetyl-CoA <=> Pyruvate. Reaction R01196 (ydbK), as in the alternative to steps 1-3 of module M00307. Alternatively: Reaction R10866 (ydbK), as in the alternative to steps 1-3 of module M00307.
Step 2: Pyruvate => Phosphoenolpyruvate. ATP + Pyruvate + H2O <=> AMP + Phosphoenolpyruvate + Orthophosphate (R00199, EC 2.7.9.2). Catalysed by pyruvate, water dikinase: pps (E2348C_1787).
Step 3: Phosphoenolpyruvate => Oxaloacetate. Orthophosphate + Oxaloacetate <=> H2O + Phosphoenolpyruvate + CO2 (R00345, EC 4.1.1.31). Catalysed by phosphoenolpyruvate carboxylase: ppc (E2348C_4268).
Step 4: Oxaloacetate <=> (S)-Malate. Reaction R00342 (mdh), as in step 10 of module M00009.
Step 5: (S)-Malate <=> Fumarate. Reaction R01082 (fumA, fumB, fumC), as in step 9 of module M00009.
Step 6: Fumarate <=> Succinate. Reaction R02164 (sdhA, sdhB, sdhC, sdhD, frdA, frdB, frdC, frdD), as in step 8 of module M00009.
Step 7: Succinate <=> Succinyl-CoA. Reaction R00405 (sucD, E2348C_4374, sucC, E2348C_4373), as in step 7 of module M00009.
Step 8: Succinyl-CoA <=> 2-Oxoglutarate. Reaction R01197. No gene is listed for this step.
Step 9: 2-Oxoglutarate <=> Isocitrate. Reaction R00267 (icd), as in step 3 of module M00009.
Step 10: Isocitrate => cis-Aconitate. Reaction R01900 (ybhJ, acnA, acnB), as in step 2 of module M00009.
Step 11: cis-Aconitate => Citrate. Reaction R01325 (ybhJ, acnA, acnB), as in step 2 of module M00009.
Step 12: Citrate => (3S)-Citryl-CoA. Reaction R01322. No gene is listed for this step.
Step 13: (3S)-Citryl-CoA => Oxaloacetate + Acetyl-CoA. Reaction R00354. No gene is listed for this step.

## Further reactions
* Acetyl-CoA => Malonyl-CoA. ATP + Acetyl-CoA + HCO3- <=> ADP + Orthophosphate + Malonyl-CoA (R00742, EC 6.4.1.2). Catalysed by acetyl-CoA carboxylase, biotin carboxylase subunit: accC (E2348C_3526); acetyl-CoA carboxylase carboxyl transferase subunit alpha: accA (E2348C_0190); acetyl-CoA carboxylase carboxyl transferase subunit beta: accD (E2348C_2456); acetyl-CoA carboxylase biotin carboxyl carrier protein: accB (E2348C_3525).
* 3-Hydroxypropionyl-CoA => Propenoyl-CoA. 3-Hydroxypropionyl-CoA <=> Propenoyl-CoA + H2O (R03045, EC 4.2.1.17). Catalysed by 3-hydroxyacyl-CoA dehydrogenase / enoyl-CoA hydratase / 3-hydroxybutyryl-CoA epimerase: fadJ (E2348C_2480); 3-hydroxyacyl-CoA dehydrogenase / enoyl-CoA hydratase / 3-hydroxybutyryl-CoA epimerase / enoyl-CoA isomerase: fadB (E2348C_4158).
* Crotonoyl-CoA <=> (S)-3-Hydroxybutanoyl-CoA. (S)-3-Hydroxybutanoyl-CoA <=> Crotonoyl-CoA + H2O (R03026, EC 4.2.1.150, 4.2.1.17). Catalysed by short-chain-enoyl-CoA hydratase: E2348C_4532; 3-hydroxyacyl-CoA dehydrogenase / enoyl-CoA hydratase / 3-hydroxybutyryl-CoA epimerase: fadJ; 3-hydroxyacyl-CoA dehydrogenase / enoyl-CoA hydratase / 3-hydroxybutyryl-CoA epimerase / enoyl-CoA isomerase: fadB.
* (S)-3-Hydroxybutanoyl-CoA <=> Acetoacetyl-CoA. (S)-3-Hydroxybutanoyl-CoA + NAD+ <=> Acetoacetyl-CoA + NADH + H+ (R01975, EC 1.1.1.35). Catalysed by 3-hydroxyacyl-CoA dehydrogenase / enoyl-CoA hydratase / 3-hydroxybutyryl-CoA epimerase: fadJ; 3-hydroxyacyl-CoA dehydrogenase / enoyl-CoA hydratase / 3-hydroxybutyryl-CoA epimerase / enoyl-CoA isomerase: fadB.
* Acetoacetyl-CoA <=> Acetyl-CoA. 2 Acetyl-CoA <=> CoA + Acetoacetyl-CoA (R00238, EC 2.3.1.9). Catalysed by acetyl-CoA C-acetyltransferase: atoB (E2348C_2369), yqeF (E2348C_3115).
* Hydrogen peroxide => Oxygen. 2 Hydrogen peroxide <=> Oxygen + 2 H2O (R00009, EC 1.11.1.6). Catalysed by catalase: katE (E2348C_1860).
* Glycine => L-Serine. 5,10-Methylenetetrahydrofolate + Glycine + H2O <=> Tetrahydrofolate + L-Serine (R00945, EC 2.1.2.1). Catalysed by glycine hydroxymethyltransferase: glyA (E2348C_2828).
* (S)-Malate <=> Pyruvate. (S)-Malate + NAD+ <=> Pyruvate + CO2 + NADH + H+ (R00214, EC 1.1.1.38). Catalysed by malate dehydrogenase (oxaloacetate-decarboxylating): maeA (E2348C_1613).
* Acetate => Acetyl-CoA. ATP + Acetate + CoA <=> AMP + Diphosphate + Acetyl-CoA (R00235, EC 6.2.1.1). Catalysed by acetyl-CoA synthetase: acs (E2348C_4392).
* CO2 => Formate. CO2 + Hydrogen <=> Formate (R12754, EC 1.17.98.5). Catalysed by formate dehydrogenase (hydrogenase) / hydrogen-dependent carbon dioxide reductase: fdhF (E2348C_4407).
* 10-Formyltetrahydrofolate => 5,10-Methenyltetrahydrofolate. 5,10-Methenyltetrahydrofolate + H2O <=> 10-Formyltetrahydrofolate + H+ (R01655, EC 3.5.4.9). Catalysed by methylenetetrahydrofolate dehydrogenase (NADP+) / methenyltetrahydrofolate cyclohydrolase: folD (E2348C_0462).
* 5,10-Methenyltetrahydrofolate => 5,10-Methylenetetrahydrofolate. 5,10-Methylenetetrahydrofolate + NADP+ <=> 5,10-Methenyltetrahydrofolate + NADPH (R01220, EC 1.5.1.5). Catalysed by methylenetetrahydrofolate dehydrogenase (NADP+) / methenyltetrahydrofolate cyclohydrolase: folD.
* 5,10-Methylenetetrahydrofolate => 5-Methyltetrahydrofolate. 5-Methyltetrahydrofolate + NAD+ <=> 5,10-Methylenetetrahydrofolate + NADH + H+ (R07168, EC 1.5.1.54). Catalysed by methylenetetrahydrofolate reductase (NADH): metF (E2348C_4250).
* 2-Dehydro-3-deoxy-D-gluconate => 2-Dehydro-3-deoxy-6-phospho-D-gluconate. ATP + 2-Dehydro-3-deoxy-D-gluconate <=> ADP + 2-Dehydro-3-deoxy-6-phospho-D-gluconate (R01541, EC 2.7.1.45). Catalysed by 2-dehydro-3-deoxygluconokinase: kdgK (E2348C_3768).
* D-arabino-Hex-3-ulose 6-phosphate <=> D-Fructose 6-phosphate (R05339, EC 5.3.1.27). Catalysed by 6-phospho-3-hexuloisomerase: E2348C_4131.
* Oxaloacetate => Phosphoenolpyruvate. ATP + Oxaloacetate <=> ADP + Phosphoenolpyruvate + CO2 (R00341, EC 4.1.1.49). Catalysed by phosphoenolpyruvate carboxykinase (ATP): pck (E2348C_3647).
* (S)-Malate <=> Pyruvate + CO2. (S)-Malate + NADP+ <=> Pyruvate + CO2 + NADPH + H+ (R00216, EC 1.1.1.40). Catalysed by malate dehydrogenase (oxaloacetate-decarboxylating)(NADP+): maeB (E2348C_2697).
* D-Ribose 5-phosphate <=> 5-Phospho-alpha-D-ribose 1-diphosphate. ATP + D-Ribose 5-phosphate <=> AMP + 5-Phospho-alpha-D-ribose 1-diphosphate (R01049, EC 2.7.6.1). Catalysed by ribose-phosphate pyrophosphokinase: prs (E2348C_1330).
* L-Glutamate => L-threo-3-Methylaspartate. L-threo-3-Methylaspartate <=> L-Glutamate (R00262, EC 5.4.99.1). Catalysed by methylaspartate mutase sigma subunit: E2348C_0612.
* Succinate semialdehyde <=> 4-Hydroxybutanoic acid. 4-Hydroxybutanoic acid + NAD+ <=> Succinate semialdehyde + NADH + H+ (R01644, EC 1.1.1.61). Catalysed by 4-hydroxybutyrate dehydrogenase / sulfolactaldehyde 3-reductase: E2348C_4180.
* 2-Oxoglutarate => Succinyl-CoA. 2-Oxoglutarate + CoA + NAD+ <=> Succinyl-CoA + CO2 + NADH + H+ (R08549, EC 1.2.1.105). Catalysed by 2-oxoglutarate dehydrogenase E1 component: sucA, E2348C_4370; dihydrolipoyl dehydrogenase: lpd, E2348C_4372; 2-oxoglutarate dehydrogenase E2 component (dihydrolipoamide succinyltransferase): sucB, E2348C_4371.
* alpha-D-Glucose 6-phosphate <=> beta-D-Fructose 6-phosphate (R02740, EC 5.3.1.9). Catalysed by glucose-6-phosphate isomerase: pgi.
* L-Serine => Ammonia + Pyruvate. L-Serine <=> Pyruvate + Ammonia (R00220, EC 4.3.1.17, 4.3.1.19). Catalysed by L-serine dehydratase: sdaA (E2348C_1937), sdaB (E2348C_3064), tdcG (E2348C_3402); threonine dehydratase: tdcB (E2348C_3407), ilvA (E2348C_4074).
* Ammonia => Carbamoyl phosphate. ATP + Ammonia + HCO3- <=> ADP + Carbamoyl phosphate + H2O (R00150, EC 2.7.2.2). Catalysed by carbamate kinase: yahI (E2348C_0285), ybcF (E2348C_0454), yqeA (E2348C_3126), E2348C_4138.
* Formate => CO2. Formate + NAD+ <=> H+ + CO2 + NADH (R00519, EC 1.17.1.9). Catalysed by formate dehydrogenase major subunit: fdoG (E2348C_4197); formate dehydrogenase iron-sulfur subunit: fdoH (E2348C_4196); formate dehydrogenase subunit gamma: fdoI (E2348C_4195).
* D-Gluconic acid => 6-Phospho-D-gluconate. ATP + D-Gluconic acid <=> ADP + 6-Phospho-D-gluconate (R01737, EC 2.7.1.12). Catalysed by gluconokinase: gntK (E2348C_3682).
* Formaldehyde => Formate. S-Formylglutathione + H2O <=> Formate + Glutathione (R00527, EC 3.1.2.12). Catalysed by S-formylglutathione hydrolase: frmB (E2348C_0302), yeiG (E2348C_2300).
* Formaldehyde => Formate. S-(Hydroxymethyl)glutathione + NAD+ <=> S-Formylglutathione + NADH + H+ (R06983, EC 1.1.1.284). Catalysed by S-(hydroxymethyl)glutathione dehydrogenase / alcohol dehydrogenase: frmA (E2348C_0303).

## Modules complete in this genome
* Serine biosynthesis, glycerate-3P => serine (M00020)
* Cysteine biosynthesis, serine => cysteine (M00021)
* Citrate cycle, first carbon oxidation, oxaloacetate => 2-oxoglutarate (M00010)
* Citrate cycle, second carbon oxidation, 2-oxoglutarate => oxaloacetate (M00011)
* Glyoxylate cycle (M00012)
* Glycolysis, core module involving three-carbon compounds (M00002)
* Pentose phosphate pathway (Pentose phosphate cycle) (M00004)
* PRPP biosynthesis, ribose-5P => PRPP (M00005)
* Pentose phosphate pathway, oxidative phase, glucose-6P => ribulose-5P (M00006)
* Glycolysis (Embden-Meyerhof pathway), glucose => pyruvate (M00001)
* Pentose phosphate pathway, non-oxidative phase, fructose-6P => ribose-5P (M00007)
* Entner-Doudoroff pathway, glucose-6P => glyceraldehyde-3P + pyruvate (M00008)
* Citrate cycle (TCA cycle, Krebs cycle) (M00009)
* Glycine cleavage system (M00621)
* Phosphate acetyltransferase-acetate kinase pathway, acetyl-CoA => acetate (M00579)
* CAM (Crassulacean acid metabolism), dark (M00168)
* Pyruvate oxidation, pyruvate => acetyl-CoA (M00307)
* Methylcitrate cycle (M00982)
